One subsystem of 68892.124 (emmamglass/ProbioticsAndWomensHealth), a genome-scale metabolic model of Streptococcus infantis: 25 reactions and 23 genes.
The model file names no subsystems; reactions are grouped by the subsystem or pathway that their identifiers have in BiGG, VMH, KEGG or MetaCyc, so a group may be only a fragment of its pathway.
The model names genes by KEGG entries, such as sor:SOR_0845. These are probably homologs, not this organism's own genes.

reaction | equation | compartment | EC | gene rule | PMID
3-Mercaptolactate:NAD+ oxidoreductase | 3-Mercaptolactate + NAD ⇌ Mercaptopyruvate + NADH + H+ | cytosol | 1.1.1.27 | sor:SOR_0845 | -
3-Mercaptopyruvate:cyanide sulfurtransferase | Sulfite + Mercaptopyruvate ⇌ Pyruvate + H2S2O3 | cytosol | 2.8.1.2 | frc:KX01_414 | -
L-Cystine L-Cysteine-Lyase (Deaminating) | L-Cystine + H2O ⇌ Thiocysteine + NH3 + Pyruvate | cytosol | 4.4.1.1, 4.4.1.8 | stv:V470_03015 | -
2-keto-4-methylthiobutyrate transamination | 4-methylthio 2-oxobutyrate + L-Glutamate ⇌ 2-Oxoglutarate + L-Methionine | cytosol | 2.6.1.5, 2.6.1.57 | mdv:C5Q96_00430 | -
5-Methyltetrahydrofolate:L-homocysteine S-methyltransferase | Homocysteine + 5-Methyltetrahydrofolate ⇌ L-Methionine + Tetrahydrofolate | cytosol | 2.1.1.13 | daa:AKL17_2636 | -
L-methionine:oxidized-thioredoxin S-oxidoreductase | H2O + L-Methionine + trdox ⇌ L-Methionine S-oxide + trdrd | cytosol | 1.8.4.13, 1.8.4.14 | sgw:D7D53_02895 | -
Methionine Adenosyltransferase | H2O + ATP + L-Methionine → Phosphate + PPi + S-Adenosyl-L-methionine + H+ | cytosol | 2.5.1.6 | ski:D7D50_07025 | -
DNA (cytosine-5-)-methyltransferase | DNA cytosine + S-Adenosyl-L-methionine ⇌ DNA 5-methylcytosine + S-Adenosyl-homocysteine + H+ | cytosol | 2.1.1.37 | sgo:SGO_0643 or dsw:QR90_05065 | -
S-Adenosyl-L-homocysteine homocysteinylribohydrolase | H2O + S-Adenosyl-homocysteine ⇌ S-Ribosylhomocysteine + Adenine | cytosol | 3.2.2.9 | snm:SP70585_1032 or bfm:BP422_16595 | -
5'-methylthioadenosine nucleosidase | H2O + 5-Methylthioadenosine ⇌ 5-Methylthio-D-ribose + Adenine | cytosol | 3.2.2.16, 3.2.2.9 | snm:SP70585_1032 or bfm:BP422_16595 | -
S-(5-deoxy-D-ribos-5-yl)-L-homocysteine homocysteine-lyase[(4S)-4,5-dihydroxypentan-2,3-dione-forming] | S-Ribosylhomocysteine → N-(3-Oxododecanoyl)homoserine lactone + Homocysteine | cytosol | 4.4.1.21 | stv:V470_08195 | -
5-Methyltetrahydropteroyltriglutamate---Homocysteine S-Methyltransferase | Homocysteine + 5-Methyltetrahydropteroyltri-L-glutamate → Tetrahydropteroyltri-L-glutamate + L-Methionine | cytosol | 2.1.1.14 | strn:SNAG_1486 | -
Serine Acetyltransferase | Acetyl-CoA + L-Serine ⇌ CoA + O-Acetyl-L-serine | cytosol | 2.3.1.30 | strn:SNAG_1483 or mpl:Mpal_1220 | -
Cysteine Synthase | H2S + O-Acetyl-L-serine → Acetate + L-Cysteine | cytosol | 2.5.1.47, 2.5.1.65 | sgw:D7D53_09230 | -
L-Cysteine Hydrogen-Sulfide-Lyase (Deaminating; Pyruvate-Forming) | L-Cysteine + H2O → NH3 + Pyruvate + H+ + H2S | cytosol | 4.1.99.1, 4.4.1.1, 4.4.1.28 | stv:V470_03015 | -
O-Acetyl-L-Homoserine:Hydrogen Sulfide S-(3-Amino-3-Carboxypropyl)Transferase | O-Acetyl-L-homoserine + H2S → Acetate + Homocysteine | cytosol | 2.5.1.49, 4.2.99.10 | sgw:D7D53_04780 or aqt:FN924_14105 | -
O-Acetyl-L-Homoserine Succinate-Lyase (Adding Cysteine) | L-Cysteine + O-Acetyl-L-homoserine → Acetate + H+ + Cystathionine | cytosol | 2.5.1.48 | sgw:D7D53_05715 | -
O-Succinylhomoserine (Thiol)-Lyase | L-Cysteine + O-Succinyl-L-homoserine → Succinate + H+ + (2R)-2-azaniumyl-4-{[(2R)-2-azaniumyl-2-carboxylatoethyl]sulfanyl}butanoate | cytosol | 2.5.1.48, 4.2.99.9 | sgw:D7D53_05715 | -
Beta-cystathionase | (2R)-2-azaniumyl-4-{[(2R)-2-azaniumyl-2-carboxylatoethyl]sulfanyl}butanoate + H2O → NH3 + Pyruvate + Homocysteine | cytosol | 4.4.1.8 | stv:V470_03015 | -
Homoserine O-Succinyltransferase | L-Homoserine + Succinyl-CoA → O-Succinyl-L-homoserine + CoA | cytosol | 2.3.1.46 | smb:smi_1566 | -
METBALT-RXN | H2O + O-Succinyl-L-homoserine → NH3 + Succinate + H+ + 2-Oxobutyrate | cytosol | 2.5.1.48, 4.3.1.- | sgw:D7D53_05715 | -
Acetyl-CoA:L-homoserine O-acetyltransferase | Acetyl-CoA + L-Homoserine → CoA + O-Acetyl-L-homoserine | cytosol | 2.3.1.31 | smb:smi_1566 | -
L-Serine hydro-lyase (deaminating) | L-Serine ⇌ Dehydroalanine + H2O | cytosol | 4.3.1.17 | stv:V470_09340 or sgw:D7D53_09545 | -
Putrescine Aminopropyltransferase | S-Adenosylmethioninamine + Putrescine ⇌ H+ + 5-Methylthioadenosine + Spermidine | cytosol | 2.5.1.16 | spn:SP_0918 | -
S-Adenosylmethioninamine:Spermidine 3-Aminopropyltransferase | Spermine + H+ + 5-Methylthioadenosine ⇌ Spermidine + S-Adenosylmethioninamine | cytosol | 2.5.1.16, 2.5.1.22 | spn:SP_0918 | -

Genes: sor:SOR_0845, frc:KX01_414, strn:SNAG_1486, stv:V470_03015, snm:SP70585_1032, bfm:BP422_16595, mdv:C5Q96_00430, sgw:D7D53_04780, aqt:FN924_14105, strn:SNAG_1483, mpl:Mpal_1220, smb:smi_1566, sgo:SGO_0643, dsw:QR90_05065, daa:AKL17_2636, stv:V470_09340, sgw:D7D53_09545, sgw:D7D53_09230, spn:SP_0918, stv:V470_08195, sgw:D7D53_05715, sgw:D7D53_02895, ski:D7D50_07025

Subsystem: Cysteine and methionine metabolism